# Phospholipid Biosynthesis CL(10:0/10:0/10:0/10:0) (SMP0561932)

Organism: Escherichia coli (strain MS 21-1)
Category: Metabolite Pathway / Metabolic

## Summary
Phospholipids are membrane components in E. coli. The major phospholipids of E. coli are phosphatidylethanolamine, phosphatidylglycerol, and cardiolipin. All phospholipids contain sn-glycerol-3-phosphate esterified with fatty acids at the sn-1 and sn-2 positions. The reaction starts from a glycerone phosphate (dihydroxyacetone phosphate) produced in glycolysis. The glycerone phosphate is transformed into an sn-glycerol 3-phosphate (glycerol 3 phosphate) by NADPH-driven glycerol-3-phosphate dehydrogenase. sn-Glycerol 3-phosphate is transformed to a 1-acyl-sn-glycerol 3-phosphate (lysophosphatidic acid). This can be achieved by an sn-glycerol-3-phosphate acyltransferase that interacts either with a long-chain acyl-CoA or with an acyl-[acp]. The 1-acyl-sn-glycerol 3-phosphate is transformed into a 1,2-diacyl-sn-glycerol 3-phosphate (phosphatidic acid) through a 1-acylglycerol-3-phosphate O-acyltransferase. This compound is then converted into a CPD-diacylglycerol through a CTP phosphatidate cytididyltransferase. CPD-diacylglycerol can be transformed either into an L-1-phosphatidylserine or an L-1-phosphatidylglycerol-phosphate through a phosphatidylserine synthase or a phosphatidylglycerophosphate synthase, respectively. The L-1-phosphatidylserine transforms into L-1-phosphatidylethanolamine through a phosphatidylserine decarboxylase. On the other hand, L-1-phosphatidylglycerol-phosphate gets transformed into an L-1-phosphatidyl-glycerol through a phosphatidylglycerophosphatase. These 2 products combine to produce a cardiolipin and an ethanolamine. The L-1 phosphatidyl-glycerol can also interact with cardiolipin synthase resulting in a glycerol and a cardiolipin.

## References
PMID 8041620, PMID 9278503, PMID 16738553, PMID 10074094, PMID 6251087, PMID 6997313, PMID 1557036, PMID 2995358, PMID 2002065, PMID 9205837, PMID 3042771, PMID 7610040, PMID 3003065, PMID 8195097, PMID 9097040, PMID 2846511, PMID 8940025